2-Oxocarboxylic acid metabolism - Pogonomyrmex barbatus (red harvester ant)
KEGG pathway pbar01210
Organism: Pogonomyrmex barbatus (red harvester ant) (Eukaryotes > Animals > Insects > Hymenoptera)
Projected from a reference pathway through KEGG orthologs, so not all of it need apply to this organism.
Class: Pathway map

[Citrate cycle, first carbon oxidation, oxaloacetate => 2-oxoglutarate (module M00010, complete in this genome)]
1) Oxaloacetate + Acetyl-CoA => Citrate. Citrate + CoA <=> Acetyl-CoA + H2O + Oxaloacetate (R00351, EC 2.3.3.1). Catalysed by citrate synthase: 105424280, kdn (105430777).
2) Citrate => Isocitrate. Citrate <=> cis-Aconitate + H2O (R01325, EC 4.2.1.3). Catalysed by aconitate hydratase: 105429940, 105431932. Then: Isocitrate <=> cis-Aconitate + H2O (R01900, EC 4.2.1.3). Catalysed by aconitate hydratase: 105429940, 105431932. Alternatively: Citrate <=> Isocitrate (R01324, EC 4.2.1.3). Catalysed by aconitate hydratase: 105429940, 105431932.
3) Isocitrate => 2-Oxoglutarate. Isocitrate + NADP+ <=> Oxalosuccinate + NADPH + H+ (R01899, EC 1.1.1.42). Catalysed by isocitrate dehydrogenase: Idh (105424542). Then: Oxalosuccinate <=> 2-Oxoglutarate + CO2 (R00268, EC 1.1.1.42). Catalysed by isocitrate dehydrogenase: Idh. Alternatively: Isocitrate + NADP+ <=> 2-Oxoglutarate + CO2 + NADPH + H+ (R00267, EC 1.1.1.42). Catalysed by isocitrate dehydrogenase: Idh. Alternatively: Isocitrate + NAD+ <=> 2-Oxoglutarate + CO2 + NADH + H+ (R00709, EC 1.1.1.41). Catalysed by isocitrate dehydrogenase (NAD+): Idh3g (105429201), Idh3b (105429918), Idh3a (105432675).

[Further reactions]
- 3-Methyl-2-oxobutanoic acid <=> L-Valine. L-Valine + 2-Oxoglutarate <=> 3-Methyl-2-oxobutanoic acid + L-Glutamate (R01214, EC 2.6.1.42). Catalysed by branched-chain amino acid aminotransferase: Bcat (105423101).
- (S)-3-Methyl-2-oxopentanoic acid <=> L-Isoleucine. L-Isoleucine + 2-Oxoglutarate <=> (S)-3-Methyl-2-oxopentanoic acid + L-Glutamate (R02199, EC 2.6.1.42). Catalysed by branched-chain amino acid aminotransferase: Bcat.
- N-Acetylornithine => L-Ornithine. N-Acetylornithine + H2O <=> Acetate + L-Ornithine (R00669, EC 3.5.1.14). Catalysed by aminoacylase: 105428375.
- 2-Oxoglutarate <=> L-Glutamate. L-Alanine + 2-Oxoglutarate <=> Pyruvate + L-Glutamate (R00258, EC 2.6.1.2). Catalysed by alanine transaminase: 105426447.
- Links 2-Oxoglutarate + L-Phenylalanine and L-Glutamate + Phenylpyruvate. L-Phenylalanine + 2-Oxoglutarate <=> Phenylpyruvate + L-Glutamate (R00694, EC 2.6.1.1). Catalysed by aspartate aminotransferase, cytoplasmic: 105431655; aspartate aminotransferase, mitochondrial: Got2 (105432696).
- Links 2-Oxoglutarate + L-Tyrosine and L-Glutamate + 3-(4-Hydroxyphenyl)pyruvate. L-Tyrosine + 2-Oxoglutarate <=> 3-(4-Hydroxyphenyl)pyruvate + L-Glutamate (R00734, EC 2.6.1.1). Catalysed by aspartate aminotransferase, cytoplasmic: 105431655; aspartate aminotransferase, mitochondrial: Got2.
- 2-Oxoglutarate => Succinyl-CoA. 2-Oxoglutarate + CoA + NAD+ <=> Succinyl-CoA + CO2 + NADH + H+ (R08549, EC 1.2.1.105). Catalysed by 2-oxoglutarate dehydrogenase E1 component: Nc73EF (105425263); dihydrolipoyl dehydrogenase: 105431176; 2-oxoglutarate dehydrogenase E2 component (dihydrolipoamide succinyltransferase): 105429054.
- 2-Oxoadipate => Glutaryl-CoA. 2-Oxoadipate + CoA + NAD+ <=> Glutaryl-CoA + CO2 + NADH + H+ (R01933, EC 1.2.1.-). Catalysed by dihydrolipoyl dehydrogenase: 105431176; 2-oxoglutarate dehydrogenase E2 component (dihydrolipoamide succinyltransferase): 105429054; 2-oxoadipate dehydrogenase E1 component: 105426032.
- 2-Oxoadipate <=> L-2-Aminoadipate. L-2-Aminoadipate + 2-Oxoglutarate <=> 2-Oxoadipate + L-Glutamate (R01939, EC 2.6.1.39). Catalysed by kynurenine/2-aminoadipate aminotransferase: 105422611, 105428467, 105429534.
- Pyruvate => Acetyl-CoA. Pyruvate + CoA + NAD+ <=> Acetyl-CoA + CO2 + NADH + H+ (R00209, EC 1.2.1.104). Catalysed by pyruvate dehydrogenase E1 component subunit alpha: 105423352; pyruvate dehydrogenase E1 component subunit beta: 105433691, Pdhb (105434323); dihydrolipoyl dehydrogenase: 105431176; pyruvate dehydrogenase E2 component (dihydrolipoyllysine-residue acetyltransferase): 105423103, muc (105431287).
- 3-Methyl-2-oxobutanoic acid => 2-Methylpropanoyl-CoA. 3-Methyl-2-oxobutanoic acid + CoA + NAD+ <=> 2-Methylpropanoyl-CoA + CO2 + NADH + H+ (R01210, EC 1.2.1.25). Catalysed by 2-oxoisovalerate dehydrogenase E1 component subunit alpha: BckdhA (105427685); 2-oxoisovalerate dehydrogenase E1 component subunit beta: BckdhB (105425985); dihydrolipoyl dehydrogenase: 105431176; 2-oxoisovalerate dehydrogenase E2 component (dihydrolipoyl transacylase): Dbct (105426458).
- 2-Oxobutanoate <=> (S)-2-Aminobutanoate. (S)-2-Aminobutanoate + 2-Oxoglutarate <=> 2-Oxobutanoate + L-Glutamate (R10991, EC 2.6.1.42). Catalysed by branched-chain amino acid aminotransferase: Bcat.
- (S)-3-Methyl-2-oxopentanoic acid => (S)-2-Methylbutanoyl-CoA. (S)-3-Methyl-2-oxopentanoic acid + CoA + NAD+ <=> (S)-2-Methylbutanoyl-CoA + CO2 + NADH + H+ (R03171, EC 1.2.1.25). Catalysed by 2-oxoisovalerate dehydrogenase E1 component subunit alpha: BckdhA; 2-oxoisovalerate dehydrogenase E1 component subunit beta: BckdhB; dihydrolipoyl dehydrogenase: 105431176; 2-oxoisovalerate dehydrogenase E2 component (dihydrolipoyl transacylase): Dbct.
- Oxaloacetate <=> L-Aspartate. L-Aspartate + 2-Oxoglutarate <=> Oxaloacetate + L-Glutamate (R00355, EC 2.6.1.1). Catalysed by aspartate aminotransferase, cytoplasmic: 105431655; aspartate aminotransferase, mitochondrial: Got2.
- 4-Methyl-2-oxopentanoate <=> L-Leucine. L-Leucine + 2-Oxoglutarate <=> 4-Methyl-2-oxopentanoate + L-Glutamate (R01090, EC 2.6.1.42). Catalysed by branched-chain amino acid aminotransferase: Bcat.
- 4-Methyl-2-oxopentanoate => 3-Methylbutanoyl-CoA. 4-Methyl-2-oxopentanoate + CoA + NAD+ <=> 3-Methylbutanoyl-CoA + CO2 + NADH + H+ (R01651, EC 1.2.1.25). Catalysed by 2-oxoisovalerate dehydrogenase E1 component subunit alpha: BckdhA; 2-oxoisovalerate dehydrogenase E1 component subunit beta: BckdhB; dihydrolipoyl dehydrogenase: 105431176; 2-oxoisovalerate dehydrogenase E2 component (dihydrolipoyl transacylase): Dbct.
- L-Alanine <=> Pyruvate. L-Alanine + Glyoxylate <=> Pyruvate + Glycine (R00369, EC 2.6.1.44). Catalysed by alanine-glyoxylate transaminase / serine-glyoxylate transaminase / serine-pyruvate transaminase: Agxt (105429600).
- Links 2-Oxo-5-methylthiopentanoic acid and Homomethionine. 2-Oxo-5-methylthiopentanoic acid + L-Amino acid <=> Homomethionine + 2-Oxo acid (R08622, EC 2.6.1.-). Catalysed by branched-chain amino acid aminotransferase: Bcat.
- Links 2-Oxo-6-methylthiohexanoic acid and Dihomomethionine. 2-Oxo-6-methylthiohexanoic acid + L-Amino acid <=> Dihomomethionine + 2-Oxo acid (R08626, EC 2.6.1.-). Catalysed by branched-chain amino acid aminotransferase: Bcat.

[Modules complete in this genome]
- Citrate cycle, first carbon oxidation, oxaloacetate => 2-oxoglutarate (M00010)
- Citrate cycle, second carbon oxidation, 2-oxoglutarate => oxaloacetate (M00011)
- Pyruvate oxidation, pyruvate => acetyl-CoA (M00307)
